Biosynthesis of cofactors - Metabacillus endolithicus (part 1 of 2)
KEGG pathway menl01240
Organism: Metabacillus endolithicus (Prokaryotes > Bacteria > Bacilli > Metabacillus)
Genes are placed on KEGG's reference pathway by orthology. The organism may not use every step.
Class: Pathway map

## Menaquinone biosynthesis, chorismate (+ polyprenyl-PP) => menaquinol (module M00116, complete in this genome)
Step 1: Chorismate <=> Isochorismate (R01717, EC 5.4.4.2). Catalysed by menaquinone-specific isochorismate synthase: MVE64_07805.
Step 2: Isochorismate => 2-Succinyl-5-enolpyruvyl-6-hydroxy-3-cyclohexene-1-carboxylate. Isochorismate + 2-Oxoglutarate <=> 2-Succinyl-5-enolpyruvyl-6-hydroxy-3-cyclohexene-1-carboxylate + CO2 (R08165, EC 2.2.1.9). Catalysed by 2-succinyl-5-enolpyruvyl-6-hydroxy-3-cyclohexene-1-carboxylate synthase: menD (MVE64_07800).
Step 3: 2-Succinyl-5-enolpyruvyl-6-hydroxy-3-cyclohexene-1-carboxylate => (1R,6R)-6-Hydroxy-2-succinylcyclohexa-2,4-diene-1-carboxylate. 2-Succinyl-5-enolpyruvyl-6-hydroxy-3-cyclohexene-1-carboxylate <=> (1R,6R)-6-Hydroxy-2-succinylcyclohexa-2,4-diene-1-carboxylate + Pyruvate (R08166, EC 4.2.99.20). Catalysed by 2-succinyl-6-hydroxy-2,4-cyclohexadiene-1-carboxylate synthase: menH (MVE64_07795).
Step 4: (1R,6R)-6-Hydroxy-2-succinylcyclohexa-2,4-diene-1-carboxylate => 2-Succinylbenzoate. 2-Succinylbenzoate + H2O <=> (1R,6R)-6-Hydroxy-2-succinylcyclohexa-2,4-diene-1-carboxylate (R04031, EC 4.2.1.113). Catalysed by o-succinylbenzoate synthase: menC (MVE64_07780).
Step 5: 2-Succinylbenzoate => 2-Succinylbenzoyl-CoA. ATP + 2-Succinylbenzoate + CoA <=> AMP + Diphosphate + 2-Succinylbenzoyl-CoA (R04030, EC 6.2.1.26). Catalysed by o-succinylbenzoate---CoA ligase: MVE64_07785.
Step 6: 2-Succinylbenzoyl-CoA => 1,4-Dihydroxy-2-naphthoyl-CoA. 2-Succinylbenzoyl-CoA <=> 1,4-Dihydroxy-2-naphthoyl-CoA + H2O (R07263, EC 4.1.3.36). Catalysed by naphthoate synthase: menB (MVE64_07790).
Step 7: 1,4-Dihydroxy-2-naphthoyl-CoA => 1,4-Dihydroxy-2-naphthoate. 1,4-Dihydroxy-2-naphthoyl-CoA + H2O <=> 1,4-Dihydroxy-2-naphthoate + CoA (R07262, EC 3.1.2.28). Catalysed by 1,4-dihydroxy-2-naphthoyl-CoA hydrolase: MVE64_08555.
Step 8: 1,4-Dihydroxy-2-naphthoate + all-trans-Polyprenyl diphosphate => Demethylmenaquinol. all-trans-Polyprenyl diphosphate + 1,4-Dihydroxy-2-naphthoate <=> Demethylmenaquinol + Diphosphate + CO2 (R10757, EC 2.5.1.74). Catalysed by 1,4-dihydroxy-2-naphthoate polyprenyltransferase: MVE64_07810.
Step 9: Demethylmenaquinol => Menaquinol. Demethylmenaquinol + S-Adenosyl-L-methionine <=> Menaquinol + S-Adenosyl-L-homocysteine (R09736, EC 2.1.1.163). Catalysed by demethylmenaquinone methyltransferase / 2-methoxy-6-polyprenyl-1,4-benzoquinol methylase: MVE64_04175.

## Heme biosynthesis, bacteria, glutamyl-tRNA => coproporphyrin III => heme (module M00926, complete in this genome)
Step 1: L-Glutamyl-tRNA(Glu) => (S)-4-Amino-5-oxopentanoate. L-Glutamyl-tRNA(Glu) + NADPH + H+ <=> (S)-4-Amino-5-oxopentanoate + tRNA(Glu) + NADP+ (R04109, EC 1.2.1.70). Catalysed by glutamyl-tRNA reductase: hemA (MVE64_06570).
Step 2: (S)-4-Amino-5-oxopentanoate => 5-Aminolevulinate. 5-Aminolevulinate <=> (S)-4-Amino-5-oxopentanoate (R02272, EC 5.4.3.8). Catalysed by glutamate-1-semialdehyde 2,1-aminomutase: hemL (MVE64_06545), MVE64_16470.
Step 3: 5-Aminolevulinate => Porphobilinogen. 2 5-Aminolevulinate <=> Porphobilinogen + 2 H2O (R00036, EC 4.2.1.24). Catalysed by porphobilinogen synthase: hemB (MVE64_06550).
Step 4: Porphobilinogen => Hydroxymethylbilane. 4 Porphobilinogen + H2O <=> Hydroxymethylbilane + 4 Ammonia (R00084, EC 2.5.1.61). Catalysed by hydroxymethylbilane synthase: hemC (MVE64_06560).
Step 5: Hydroxymethylbilane => Uroporphyrinogen III. Hydroxymethylbilane <=> Uroporphyrinogen III + H2O (R03165, EC 4.2.1.75). Catalysed by uroporphyrinogen-III synthase: MVE64_06555, MVE64_12765; uroporphyrinogen III methyltransferase / synthase: cobA (MVE64_12710).
Step 6: Uroporphyrinogen III => Coproporphyrinogen III. Uroporphyrinogen III <=> Coproporphyrinogen III + 4 CO2 (R03197, EC 4.1.1.37). Catalysed by uroporphyrinogen decarboxylase: hemE (MVE64_17525).
Step 7: Coproporphyrinogen III => Coproporphyrin III. Coproporphyrinogen III + 3 Oxygen <=> Coproporphyrin III + 3 Hydrogen peroxide (R04178, EC 1.3.3.15). Catalysed by protoporphyrinogen/coproporphyrinogen III oxidase: MVE64_08025.
Step 8: Coproporphyrin III => Fe-coproporphyrin III. Fe-coproporphyrin III + 2 H+ <=> Coproporphyrin III + Fe2+ (R11329, EC 4.99.1.9). Catalysed by protoporphyrin/coproporphyrin ferrochelatase: hemH (MVE64_17530).
Step 9: Fe-coproporphyrin III => Heme. Fe-coproporphyrin III + 2 Hydrogen peroxide <=> Heme + 2 CO2 + 4 H2O (R11522, EC 1.3.98.5). Catalysed by hydrogen peroxide-dependent heme synthase: MVE64_12480.

## Siroheme biosynthesis, glutamyl-tRNA => siroheme (module M00846, complete in this genome)
Step 1: L-Glutamyl-tRNA(Glu) => (S)-4-Amino-5-oxopentanoate. Reaction R04109 (hemA), as in step 1 of module M00926.
Step 2: (S)-4-Amino-5-oxopentanoate => 5-Aminolevulinate. Reaction R02272 (hemL, MVE64_16470), as in step 2 of module M00926.
Step 3: 5-Aminolevulinate => Porphobilinogen. Reaction R00036 (hemB), as in step 3 of module M00926.
Step 4: Porphobilinogen => Hydroxymethylbilane. Reaction R00084 (hemC), as in step 4 of module M00926.
Step 5: Hydroxymethylbilane => Uroporphyrinogen III. Reaction R03165 (MVE64_06555, MVE64_12765, cobA), as in step 5 of module M00926.
Step 6: Uroporphyrinogen III => Precorrin 2. 2 S-Adenosyl-L-methionine + Uroporphyrinogen III <=> 2 S-Adenosyl-L-homocysteine + Precorrin 2 (R03194, EC 2.1.1.107). Catalysed by uroporphyrin-III C-methyltransferase: cobA (MVE64_23260), cobA (MVE64_25325); uroporphyrinogen III methyltransferase / synthase: cobA.
Step 7: Precorrin 2 => Sirohydrochlorin. Precorrin 2 + NAD+ <=> Sirohydrochlorin + NADH + H+ (R03947, EC 1.3.1.76). Catalysed by precorrin-2 dehydrogenase: MVE64_23270.
Step 8: Sirohydrochlorin => Siroheme. Siroheme + 2 H+ <=> Fe2+ + Sirohydrochlorin (R02864, EC 4.99.1.4). Catalysed by sirohydrochlorin ferrochelatase: MVE64_23265.

## Pyrimidine ribonucleotide biosynthesis, UMP => UDP/UTP,CDP/CTP (module M00052, complete in this genome)
Step 1: UMP <=> UDP. ATP + UMP <=> ADP + UDP (R00158, EC 2.7.4.22). Catalysed by uridylate kinase: pyrH (MVE64_23740).
Step 2: UDP <=> UTP. ATP + UDP <=> ADP + UTP (R00156, EC 2.7.4.6). Catalysed by nucleoside-diphosphate kinase: ndk (MVE64_04165), ndk (MVE64_25135).
Step 3: UTP => CTP. ATP + UTP + Ammonia <=> ADP + Orthophosphate + CTP (R00571, EC 6.3.4.2). Catalysed by CTP synthase: MVE64_12345. Alternatively: ATP + UTP + L-Glutamine + H2O <=> ADP + Orthophosphate + CTP + L-Glutamate (R00573, EC 6.3.4.2). Catalysed by CTP synthase: MVE64_12345.
Step 4: CTP <=> CDP. ATP + CDP <=> ADP + CTP (R00570, EC 2.7.4.6). Catalysed by nucleoside-diphosphate kinase: ndk.

## NAD biosynthesis, aspartate => quinolinate => NAD (module M00115, complete in this genome)
Step 1: L-Aspartate => Iminoaspartate. L-Aspartate + Oxygen <=> Iminoaspartate + Hydrogen peroxide (R00481, EC 1.4.3.16). Catalysed by L-aspartate oxidase: nadB (MVE64_06330).
Step 2: Iminoaspartate => Quinolinate. Quinolinate + 2 H2O + Orthophosphate <=> Iminoaspartate + Glycerone phosphate (R04292, EC 2.5.1.72). Catalysed by quinolinate synthase: nadA (MVE64_06320).
Step 3: Quinolinate => Nicotinate D-ribonucleotide. Nicotinate D-ribonucleotide + Diphosphate + CO2 <=> Quinolinate + 5-Phospho-alpha-D-ribose 1-diphosphate (R03348, EC 2.4.2.19). Catalysed by nicotinate-nucleotide pyrophosphorylase (carboxylating): nadC (MVE64_06325).
Step 4: Nicotinate D-ribonucleotide => Deamino-NAD+. ATP + Nicotinate D-ribonucleotide <=> Diphosphate + Deamino-NAD+ (R03005, EC 2.7.7.18). Catalysed by nicotinate-nucleotide adenylyltransferase: MVE64_06005.
Step 5: Deamino-NAD+ => NAD+. ATP + Deamino-NAD+ + Ammonia <=> AMP + Diphosphate + NAD+ (R00189, EC 6.3.1.5). Catalysed by NAD+ synthase: nadE (MVE64_24340).

## Coenzyme A biosynthesis, pantothenate => CoA (module M00120, complete in this genome)
Step 1: Pantothenate => D-4'-Phosphopantothenate. ATP + Pantothenate <=> ADP + D-4'-Phosphopantothenate (R03018, EC 2.7.1.33). Catalysed by type III pantothenate kinase: MVE64_13895.
Step 2: D-4'-Phosphopantothenate => (R)-4'-Phosphopantothenoyl-L-cysteine. CTP + D-4'-Phosphopantothenate + L-Cysteine <=> CMP + Diphosphate + (R)-4'-Phosphopantothenoyl-L-cysteine (R04231, EC 6.3.2.5). Catalysed by phosphopantothenoylcysteine decarboxylase / phosphopantothenate---cysteine ligase: coaBC (MVE64_23310).
Step 3: (R)-4'-Phosphopantothenoyl-L-cysteine => Pantetheine 4'-phosphate. (R)-4'-Phosphopantothenoyl-L-cysteine <=> Pantetheine 4'-phosphate + CO2 (R03269, EC 4.1.1.36). Catalysed by phosphopantothenoylcysteine decarboxylase / phosphopantothenate---cysteine ligase: coaBC.
Step 4: Pantetheine 4'-phosphate => Dephospho-CoA. ATP + Pantetheine 4'-phosphate <=> Diphosphate + Dephospho-CoA (R03035, EC 2.7.7.3). Catalysed by pantetheine-phosphate adenylyltransferase: coaD (MVE64_22965).
Step 5: Dephospho-CoA => CoA. ATP + Dephospho-CoA <=> ADP + CoA (R00130, EC 2.7.1.24). Catalysed by dephospho-CoA kinase: coaE (MVE64_06940).

## Adenine ribonucleotide biosynthesis, IMP => ADP,ATP (module M00049, complete in this genome)
Step 1: IMP => N6-(1,2-Dicarboxyethyl)-AMP. GTP + IMP + L-Aspartate <=> GDP + Orthophosphate + N6-(1,2-Dicarboxyethyl)-AMP (R01135, EC 6.3.4.4). Catalysed by adenylosuccinate synthase: MVE64_13360.
Step 2: N6-(1,2-Dicarboxyethyl)-AMP => AMP. N6-(1,2-Dicarboxyethyl)-AMP <=> Fumarate + AMP (R01083, EC 4.3.2.2). Catalysed by adenylosuccinate lyase: purB (MVE64_15105).
Step 3: AMP => ADP. ATP + AMP <=> 2 ADP (R00127, EC 2.7.4.3). Catalysed by adenylate kinase: MVE64_14305.
Step 4: ADP => ATP. ATP + NDP <=> ADP + Nucleoside triphosphate (R00331, EC 2.7.4.6). Catalysed by nucleoside-diphosphate kinase: ndk.

## C1-unit interconversion, prokaryotes (module M00140, complete in this genome)
Step 1: Tetrahydrofolate => 5,10-Methylenetetrahydrofolate. 5,10-Methylenetetrahydrofolate + Glycine + H2O <=> Tetrahydrofolate + L-Serine (R00945, EC 2.1.2.1). Catalysed by glycine hydroxymethyltransferase: MVE64_12100.
Step 2: 5,10-Methylenetetrahydrofolate <=> 5,10-Methenyltetrahydrofolate. 5,10-Methylenetetrahydrofolate + NADP+ <=> 5,10-Methenyltetrahydrofolate + NADPH (R01220, EC 1.5.1.5). Catalysed by methylenetetrahydrofolate dehydrogenase (NADP+) / methenyltetrahydrofolate cyclohydrolase: folD (MVE64_04960).
Step 3: 5,10-Methenyltetrahydrofolate <=> 10-Formyltetrahydrofolate. 5,10-Methenyltetrahydrofolate + H2O <=> 10-Formyltetrahydrofolate + H+ (R01655, EC 3.5.4.9). Catalysed by methylenetetrahydrofolate dehydrogenase (NADP+) / methenyltetrahydrofolate cyclohydrolase: folD.
Step 4: 10-Formyltetrahydrofolate => Tetrahydrofolate. Tetrahydrofolate + Formate + ATP <=> ADP + Orthophosphate + 10-Formyltetrahydrofolate (R00943, EC 6.3.4.3). Catalysed by formate--tetrahydrofolate ligase: MVE64_03675.

## Cobalamin biosynthesis, anaerobic, uroporphyrinogen III => sirohydrochlorin => cobyrinate a,c-diamide (module M00924, partly present)
Step 1: Uroporphyrinogen III => Precorrin 2. Reaction R03194 (cobA), as in step 6 of module M00846.
Step 2: Precorrin 2 => Sirohydrochlorin. Reaction R03947 (MVE64_23270), as in step 7 of module M00846.
Step 3: Sirohydrochlorin => Cobalt-sirohydrochlorin. Sirohydrochlorin + Cobalt ion <=> Cobalt-sirohydrochlorin + 2 H+ (R05807, EC 4.99.1.3). Catalysed by sirohydrochlorin cobaltochelatase: MVE64_25265.
Step 4: Cobalt-sirohydrochlorin => Cobalt-factor III. Reaction R05808. No gene is listed for this step.
Step 5: Cobalt-factor III => Cobalt-precorrin 4. Reaction R11580. No gene is listed for this step.
Step 6: Cobalt-precorrin 4 => Cobalt-precorrin 5A. Cobalt-precorrin 4 + S-Adenosyl-L-methionine <=> Cobalt-precorrin 5A + S-Adenosyl-L-homocysteine (R05810, EC 2.1.1.271). Catalysed by precorrin-4/cobalt-precorrin-4 C11-methyltransferase: cobM (MVE64_25300).
Step 7: Cobalt-precorrin 5A => Cobalt-precorrin 5B. Cobalt-precorrin 5A + H2O <=> Cobalt-precorrin 5B + Acetaldehyde (R07772, EC 3.7.1.12). Catalysed by cobalt-precorrin 5A hydrolase: MVE64_25305.
Step 8: Cobalt-precorrin 5B => Cobalt-precorrin 6. Cobalt-precorrin 5B + S-Adenosyl-L-methionine <=> Cobalt-precorrin 6 + S-Adenosyl-L-homocysteine (R07773, EC 2.1.1.195). Catalysed by cobalt-precorrin-5B (C1)-methyltransferase: MVE64_25280.
Step 9: Cobalt-precorrin 6 => Cobalt-dihydro-precorrin 6. Cobalt-precorrin 6 + NADH + H+ <=> Cobalt-dihydro-precorrin 6 + NAD+ (R05812, EC 1.3.1.106). Catalysed by precorrin-6A/cobalt-precorrin-6A reductase: cobK (MVE64_25270).
Step 10: Cobalt-dihydro-precorrin 6 => Cobalt-precorrin 7. Cobalt-dihydro-precorrin 6 + S-Adenosyl-L-methionine <=> Cobalt-precorrin 7 + S-Adenosyl-L-homocysteine + CO2 (R07774, EC 2.1.1.196). Catalysed by precorrin-6B C5,15-methyltransferase / cobalt-precorrin-6B C5,C15-methyltransferase: cbiT (MVE64_25290).
Step 11: Cobalt-precorrin 7 => Cobalt-precorrin 8. Cobalt-precorrin 7 + S-Adenosyl-L-methionine <=> Cobalt-precorrin 8 + S-Adenosyl-L-homocysteine (R07775, EC 2.1.1.289). Catalysed by precorrin-6B C5,15-methyltransferase / cobalt-precorrin-6B C5,C15-methyltransferase: cbiT.
Step 12: Cobalt-precorrin 8 <=> Cobyrinate (R05814, EC 5.4.99.60). Catalysed by precorrin-8X/cobalt-precorrin-8 methylmutase: MVE64_25275.
Step 13: Cobyrinate => Cob(II)yrinate a,c diamide. Cobyrinate + 2 L-Glutamine + 2 ATP + 2 H2O <=> Cob(II)yrinate a,c diamide + 2 L-Glutamate + 2 ADP + 2 Orthophosphate (R05815, EC 6.3.5.11). Catalysed by cobyrinic acid a,c-diamide synthase: MVE64_25310.

## Heme biosynthesis, plants and bacteria, glutamate => heme (module M00121, partly present)
Step 1: L-Glutamate => L-Glutamyl-tRNA(Glu). tRNA(Glu) + L-Glutamate + ATP <=> L-Glutamyl-tRNA(Glu) + Diphosphate + AMP (R05578, EC 6.1.1.24). Catalysed by nondiscriminating glutamyl-tRNA synthetase: gltX (MVE64_14085).
Step 2: L-Glutamyl-tRNA(Glu) => (S)-4-Amino-5-oxopentanoate. Reaction R04109 (hemA), as in step 1 of module M00926.
Step 3: (S)-4-Amino-5-oxopentanoate => 5-Aminolevulinate. Reaction R02272 (hemL, MVE64_16470), as in step 2 of module M00926.
Step 4: 5-Aminolevulinate => Porphobilinogen. Reaction R00036 (hemB), as in step 3 of module M00926.
Step 5: Porphobilinogen => Hydroxymethylbilane. Reaction R00084 (hemC), as in step 4 of module M00926.
Step 6: Hydroxymethylbilane => Uroporphyrinogen III. Reaction R03165 (MVE64_06555, MVE64_12765, cobA), as in step 5 of module M00926.
Step 7: Uroporphyrinogen III => Coproporphyrinogen III. Reaction R03197 (hemE), as in step 6 of module M00926.
Step 8: Coproporphyrinogen III => Protoporphyrinogen IX. Coproporphyrinogen III + 2 S-Adenosyl-L-methionine <=> Protoporphyrinogen IX + 2 CO2 + 2 L-Methionine + 2 5'-Deoxyadenosine (R06895, EC 1.3.98.3). Catalysed by oxygen-independent coproporphyrinogen III oxidase: hemW (MVE64_05930), MVE64_17350.
Step 9: Protoporphyrinogen IX => Protoporphyrin. Protoporphyrinogen IX + 3 Oxygen <=> Protoporphyrin + 3 Hydrogen peroxide (R03222, EC 1.3.3.4). Catalysed by protoporphyrinogen/coproporphyrinogen III oxidase: MVE64_08025.
Step 10: Protoporphyrin => Heme. Protoporphyrin + Fe2+ <=> Heme + 2 H+ (R00310, EC 4.98.1.1). Catalysed by protoporphyrin/coproporphyrin ferrochelatase: hemH.

## Pimeloyl-ACP biosynthesis, BioC-BioH pathway, malonyl-ACP => pimeloyl-ACP (module M00572, partly present)
Step 1: Malonyl-[acyl-carrier protein] => Malonyl-[acp] methyl ester. Reaction R09543. No gene is listed for this step.
Step 2: Malonyl-[acp] methyl ester => 3-Ketoglutaryl-[acp] methyl ester. Malonyl-[acp] methyl ester + Malonyl-[acyl-carrier protein] <=> 3-Ketoglutaryl-[acp] methyl ester + CO2 + Acyl-carrier protein (R10115, EC 2.3.1.179). Catalysed by 3-oxoacyl-[acyl-carrier-protein] synthase II: fabF (MVE64_02630), fabF (MVE64_18030).
Step 3: 3-Ketoglutaryl-[acp] methyl ester => 3-Hydroxyglutaryl-[acp] methyl ester. 3-Ketoglutaryl-[acp] methyl ester + NADPH + H+ <=> 3-Hydroxyglutaryl-[acp] methyl ester + NADP+ (R10116, EC 1.1.1.100). Catalysed by 3-oxoacyl-[acyl-carrier protein] reductase: fabG (MVE64_02680), MVE64_07095, MVE64_22090, MVE64_22160, fabG (MVE64_23420), MVE64_23935.
Step 4: 3-Hydroxyglutaryl-[acp] methyl ester => Enoylglutaryl-[acp] methyl ester. 3-Hydroxyglutaryl-[acp] methyl ester <=> Enoylglutaryl-[acp] methyl ester + H2O (R10117, EC 4.2.1.59). Catalysed by 3-hydroxyacyl-[acyl-carrier-protein] dehydratase: fabZ (MVE64_02395), fabZ (MVE64_11940).
Step 5: Enoylglutaryl-[acp] methyl ester => Glutaryl-[acp] methyl ester. Enoylglutaryl-[acp] methyl ester + NADPH + H+ <=> Glutaryl-[acp] methyl ester + NADP+ (R10118, EC 1.3.1.10). Catalysed by enoyl-[acyl-carrier protein] reductase I: fabI (MVE64_18220).
Step 6: Glutaryl-[acp] methyl ester => 3-Ketopimeloyl-[acp] methyl ester. Glutaryl-[acp] methyl ester + Malonyl-[acyl-carrier protein] <=> 3-Ketopimeloyl-[acp] methyl ester + CO2 + Acyl-carrier protein (R10119, EC 2.3.1.179). Catalysed by 3-oxoacyl-[acyl-carrier-protein] synthase II: fabF.
Step 7: 3-Ketopimeloyl-[acp] methyl ester => 3-Hydroxypimeloyl-[acp] methyl ester. 3-Ketopimeloyl-[acp] methyl ester + NADPH + H+ <=> 3-Hydroxypimeloyl-[acp] methyl ester + NADP+ (R10120, EC 1.1.1.100). Catalysed by 3-oxoacyl-[acyl-carrier protein] reductase: fabG, MVE64_07095, MVE64_22090, MVE64_22160, MVE64_23935.
Step 8: 3-Hydroxypimeloyl-[acp] methyl ester => Enoylpimeloyl-[acp] methyl ester. 3-Hydroxypimeloyl-[acp] methyl ester <=> Enoylpimeloyl-[acp] methyl ester + H2O (R10121, EC 4.2.1.59). Catalysed by 3-hydroxyacyl-[acyl-carrier-protein] dehydratase: fabZ.
Step 9: Enoylpimeloyl-[acp] methyl ester => Pimeloyl-[acyl-carrier protein] methyl ester. Enoylpimeloyl-[acp] methyl ester + NADPH + H+ <=> Pimeloyl-[acyl-carrier protein] methyl ester + NADP+ (R10122, EC 1.3.1.10). Catalysed by enoyl-[acyl-carrier protein] reductase I: fabI.
Step 10: Pimeloyl-[acyl-carrier protein] methyl ester => Pimeloyl-[acyl-carrier protein]. Reaction R09725. No gene is listed for this step.

## Thiamine biosynthesis, prokaryotes, AIR (+ DXP/glycine) => TMP/TPP (module M00895, partly present)
Step 1: Sulfur-carrier protein => Adenylyl-[sulfur-carrier protein]. Sulfur-carrier protein + ATP <=> Adenylyl-[sulfur-carrier protein] + Diphosphate (R07459, EC 2.7.7.73). Catalysed by sulfur carrier protein ThiS adenylyltransferase: MVE64_18205.
Step 2: Adenylyl-[sulfur-carrier protein] => Thiocarboxy-[sulfur-carrier protein]. [Enzyme]-S-sulfanylcysteine + Adenylyl-[sulfur-carrier protein] + Reduced acceptor <=> AMP + Thiocarboxy-[sulfur-carrier protein] + [Enzyme]-cysteine + Acceptor (R07461, EC 2.8.1.4). Catalysed by tRNA uracil 4-sulfurtransferase: thiI (MVE64_07195).
Step 3: New starting compound: Glycine => Iminoglycine. Glycine + Oxygen <=> Iminoglycine + Hydrogen peroxide (R07463, EC 1.4.3.19). Catalysed by glycine oxidase: thiO (MVE64_18190).
Step 4: 1-Deoxy-D-xylulose 5-phosphate + Iminoglycine + Thiocarboxy-[sulfur-carrier protein] => 2-[(2R,5Z)-2-Carboxy-4-methylthiazol-5(2H)-ylidene]ethyl phosphate. 1-Deoxy-D-xylulose 5-phosphate + Iminoglycine + Thiocarboxy-[sulfur-carrier protein] <=> 2-[(2R,5Z)-2-Carboxy-4-methylthiazol-5(2H)-ylidene]ethyl phosphate + Sulfur-carrier protein + 2 H2O (R10247, EC 2.8.1.10). Catalysed by thiazole synthase: MVE64_18200.
Step 5: 2-[(2R,5Z)-2-Carboxy-4-methylthiazol-5(2H)-ylidene]ethyl phosphate => 2-(2-Carboxy-4-methylthiazol-5-yl)ethyl phosphate. Reaction R09977. No gene is listed for this step.
Step 6: New starting compound: Aminoimidazole ribotide => 4-Amino-2-methyl-5-(phosphooxymethyl)pyrimidine. Aminoimidazole ribotide + S-Adenosyl-L-methionine <=> 4-Amino-2-methyl-5-(phosphooxymethyl)pyrimidine + 5'-Deoxyadenosine + L-Methionine + Formate + CO (R03472, EC 4.1.99.17). Catalysed by phosphomethylpyrimidine synthase: thiC (MVE64_21640).
Step 7: 4-Amino-2-methyl-5-(phosphooxymethyl)pyrimidine => 4-Amino-5-hydroxymethyl-2-methylpyrimidine diphosphate. ATP + 4-Amino-2-methyl-5-(phosphooxymethyl)pyrimidine <=> ADP + 4-Amino-5-hydroxymethyl-2-methylpyrimidine diphosphate (R04509, EC 2.7.4.7). Catalysed by hydroxymethylpyrimidine/phosphomethylpyrimidine kinase: thiD (MVE64_18210).
